A KEGG organism pathway
Organism: Dietzia sp. oral taxon 368 (Prokaryotes > Bacteria > Actinomycetota > Dietzia)
The steps and any description are KEGG's general ones. This genome's genes are matched to them by orthology.

## Genes
  C3V38_10830: ATP-dependent DNA helicase [K03657; EC 5.6.2.4]
  C3V38_10850: ATP-dependent DNA helicase [K03657; EC 5.6.2.4]
  C3V38_01270: ATP-dependent DNA helicase PcrA [K03657; EC 5.6.2.4]
  C3V38_00290: exodeoxyribonuclease VII large subunit [K03601; EC 3.1.11.6]
  C3V38_00295: exodeoxyribonuclease VII small subunit [K03602; EC 3.1.11.6]
  C3V38_11230: single-stranded DNA-binding protein [K03111]
  C3V38_16820: single-stranded DNA-binding protein [K03111]
  C3V38_05825: single-stranded DNA-binding protein [K03111]
  C3V38_12280: DNA polymerase III subunit alpha [K02337; EC 2.7.7.7]
  C3V38_06430: DNA polymerase III subunit beta [K02338; EC 2.7.7.7]
  C3V38_08115: DNA polymerase III subunit gamma/tau [K02343; EC 2.7.7.7]
  C3V38_11550: DNA polymerase III subunit delta [K02340; EC 2.7.7.7]
  C3V38_08695: DNA polymerase III subunit delta' [K02341; EC 2.7.7.7]
  C3V38_15270: DNA polymerase III subunit epsilon [K02342; EC 2.7.7.7]
  C3V38_12030: hypothetical protein [K02342; EC 2.7.7.7]
  C3V38_15390: DNA polymerase III subunit epsilon [K02342; EC 2.7.7.7]
  C3V38_08150: DNA polymerase III subunit epsilon [K02342; EC 2.7.7.7]
  C3V38_15385: DNA ligase (NAD(+)) LigA [K01972; EC 6.5.1.2]

This pathway is Mismatch repair - Dietzia sp. oral taxon 368.
KEGG pathway dit03430
Class: Genetic Information Processing > Replication and repair

DNA mismatch repair (MMR) is a highly conserved biological pathway that plays a key role in maintaining genomic stability. MMR corrects DNA mismatches generated during DNA replication, thereby preventing mutations from becoming permanent in dividing cells. MMR also suppresses homologous recombination and was recently shown to play a role in DNA damage signaling. Defects in MMR are associated with genome-wide instability, predisposition to certain types of cancer including HNPCC, resistance to certain chemotherapeutic agents, and abnormalities in meiosis and sterility in mammalian systems. The Escherichia coli MMR pathway has been extensively studied and is well characterized. In E. coli, the mismatch-activated MutS-MutL-ATP complex licenses MutH to incise the nearest unmethylated GATC sequence. UvrD and an exonuclease generate a gap. This gap is filled by pol III and DNA ligase. The GATC sites are then methylated by Dam. Several human MMR proteins have been identified based on their homology to E. coli MMR proteins. These include human homologs of MutS and MutL. Although E. coli MutS and MutL proteins are homodimers, human MutS and MutL homologs are heterodimers. The role of hemimethylated dGATC sites as a signal for strand discrimination is not conserved from E. coli to human. Human MMR is presumed to be nick-directed in vivo, and is thought to discriminate daughter and template strands using a strand-specific nick.
